Nitrogen cycle - Arthrobacter sp. PAMC25564
KEGG pathway artp01310
Organism: Arthrobacter sp. PAMC25564 (Prokaryotes > Bacteria > Actinomycetota > Arthrobacter)
Projected from a reference pathway through KEGG orthologs, so not all of it need apply to this organism.
Class: Pathway map

Dissimilatory nitrate reduction, nitrate => ammonia (module M00530, complete in this genome)
1. Nitrate => Nitrite. Nitrite + Acceptor + H2O <=> Nitrate + Reduced acceptor (R00798, EC 1.7.99.-). Catalysed by assimilatory nitrate reductase electron transfer subunit: E5206_17025; nitrate reductase / nitrite oxidoreductase, alpha subunit: E5206_01655; nitrate reductase / nitrite oxidoreductase, beta subunit: narH (E5206_01650); assimilatory nitrate reductase catalytic subunit: E5206_17020; nitrate reductase gamma subunit: narI (E5206_01640). Alternatively: Nitrate + Hydroquinone <=> Nitrite + Quinone + H2O (R09497, EC 1.7.5.1). Catalysed by nitrate reductase / nitrite oxidoreductase, alpha subunit: E5206_01655; nitrate reductase / nitrite oxidoreductase, beta subunit: narH; nitrate reductase gamma subunit: narI.
2. Nitrite => Ammonia. Ammonia + 3 NAD+ + 2 H2O <=> Nitrite + 3 NADH + 3 H+ (R00787, EC 1.7.1.15). Catalysed by nitrite reductase (NADH) large subunit: E5206_17080; nitrite reductase (NADH) small subunit: nirD (E5206_17075).

Modules complete in this genome
Dissimilatory nitrate reduction, nitrate => ammonia (M00530)
